Glycerophospholipid metabolism in Campylobacter jejuni
Subsystem of 2572075.3 (emmamglass/PATHGENN), a genome-scale metabolic model of Campylobacter jejuni. It holds 15 reactions and 12 genes.
The model file names no subsystems; reactions are grouped by the subsystem or pathway that their identifiers have in BiGG, VMH, KEGG or MetaCyc, so a group may be only a fragment of its pathway.
Gene identifiers with a prefix, such as lwl:FHG68_12300, appear to be sequence matches in KEGG and can belong to other species.

- H+ + ps_BS <=> Phosphatidylethanolamine + CO2 in the cytosol. Phsophatidyl-L-serine carboxy-lyase (EC 4.1.1.65), encoded by lwl:FHG68_12300 or cje:Cj0847 or cjej:N564_01083.
- H2O + Phosphatidylethanolamine <=> L-2-Lysophosphatidylethanolamine + Carboxylic acid + H+ in the cytosol. Phosphatidylethanolamine 2-acylhydrolase (EC 3.1.1.4), encoded by cje:Cj1351.
- H2O + ps_BS <=> 2-Acyl-sn-glycero-3-phosphoserine + Carboxylic acid + H+ in the cytosol. Phosphatidylserine 1-acylhydrolase (EC 3.1.1.32), encoded by cje:Cj1351.
- H2O + Phosphatidylethanolamine <=> L-1-Lysophosphatidylethanolamine + Carboxylic acid + H+ in the cytosol. Phosphatidylethanolamine 1-acylhydrolase (EC 3.1.1.32), encoded by cje:Cj1351.
- Glycerophosphoethanolamine + H2O => Glycerol-3-phosphate + Aminoethanol + H+ in the cytosol. Glycerophosphodiester phosphodiesterase (Glycerophosphoethanolamine) (EC 3.1.4.2, 3.1.4.46), encoded by glp:Glo7428_3320.
- Glycerol-3-phosphate + CDP-diacylglycerol <=> CMP + H+ + Phosphatidylglycerophosphate in the cytosol. CDPdiacylglycerol:sn-glycerol-3-phosphate 3-phosphatidyltransferase (EC 2.7.8.5), encoded by cji:CJSA_1009.
- Phosphatidylglycerophosphate + H2O <=> Phosphatidylglycerol + Phosphate in the cytosol. Phosphatidylglycerophosphate phosphohydrolase (EC 3.1.3.27), encoded by cbut:ATN24_00355 or cje:Cj1610 or lcd:clem_05280.
- Phosphatidylglycerol + H2O <=> H+ + Glycerol-3-phosphate + 1,2-Diacyl-sn-glycerol in the cytosol. Phosphatidylglycerol cholinephosphohydrolase (EC 3.1.4.3), no gene assigned.
- NAD + Glycerol-3-phosphate <=> NADH + H+ + Glycerone-phosphate in the cytosol. 1.1.1.8-RXN (EC 1.1.1.94), encoded by cju:C8J_1140.
- NADP + Glycerol-3-phosphate <=> NADPH + H+ + Glycerone-phosphate in the cytosol. Glycerol-3-Phosphate Dehydrogenase (Nad(P)+)-(Nadp) (EC 1.1.1.94), encoded by cju:C8J_1140.
- Glycerophosphocholine + H2O => Choline + H+ + Glycerol-3-phosphate in the cytosol. Sn-Glycero-3-Phosphocholine Glycerophosphohydrolase (EC 3.1.4.2, 3.1.4.46), encoded by glp:Glo7428_3320.
- DGHS + 3 S-Adenosyl-L-methionine <=> DGTS + 3 S-Adenosyl-homocysteine + 3 H+ in the cytosol. S-adenosylmethionine:diacylglycerylhomoserine N-methyltransferase (diacylglyceryl-N,N,N-trimethylhomoserine-forming), encoded by ops:A8A54_06775.
- Lecithin + H2O <=> 2-Lysolecithin + Fatty acid + H+ in the cytosol. Phosphatidylcholine 2-acylhydrolase (EC 3.1.1.4), encoded by cje:Cj1351.
- H2O + Lecithin <=> 3-Lysolecithin + H+ + Fatty acid in the cytosol. Phosphatidylcholine 1-acylhydrolase (EC 3.1.1.32), encoded by cje:Cj1351.
- CTP + 1,2-diacyl-sn-glycerol 3-phosphate <=> PPi + CDP-diacylglycerol in the cytosol. CTP:phosphatidate cytidyltransferase (EC 2.7.7.41), encoded by cje:Cj1347c.